One subsystem of 28445.10 (emmamglass/ProbioticsAndWomensHealth), a genome-scale metabolic model of Mycobacterium intermedium: 85 reactions and 168 genes.
The model file names no subsystems; reactions are grouped by the subsystem or pathway that their identifiers have in BiGG, VMH, KEGG or MetaCyc, so a group may be only a fragment of its pathway.
The model names genes by KEGG entries, such as mkn:MKAN_27955. These are probably homologs, not this organism's own genes.

1. GTP:pyruvate 2-O-phosphotransferase, EC 2.7.1.40
   GDP + Phosphoenolpyruvate + H+ ⇌ Pyruvate + GTP  (cytosol)
   Genes: mkn:MKAN_27955 or mlp:MLM_2537

2. dATP:pyruvate O2-phosphotransferase, EC 2.7.1.40
   dGDP + Phosphoenolpyruvate + H+ ⇌ dGTP + Pyruvate  (cytosol)
   Genes: mkn:MKAN_27955 or mlp:MLM_2537

3. dATP:pyruvate 2-O-phosphotransferase, EC 2.7.1.40
   dADP + Phosphoenolpyruvate + H+ ⇌ dATP + Pyruvate  (cytosol)
   Genes: mkn:MKAN_27955 or mlp:MLM_2537

4. Dadp Phosphotransferase, EC 2.7.4.6
   ATP + dADP ⇌ ADP + dATP  (cytosol)
   Genes: mthn:4412656_02860

5. Dgdp Phosphotransferase, EC 2.7.4.6
   ATP + dGDP ⇌ ADP + dGTP  (cytosol)
   Genes: mthn:4412656_02860

6. 2'-Deoxyguanosine 5'-triphosphate diphosphohydrolase, EC 3.6.1.-, 3.6.1.19
   H2O + dGTP → dGMP + PPi + 2 H+  (cytosol)
   Genes: mmae:MMARE11_42790 or mhad:B586_08365 or cst:CLOST_0588

7. 2'-Deoxyguanosine 5'-monophosphate phosphohydrolase, EC 3.1.3.5
   H2O + dGMP → Deoxyguanosine + Phosphate  (cytosol)
   Genes: gee:GM3708_2048 or bana:BARAN1_0251 or fpla:A4U99_16375

8. dGTP triphosphohydrolase, EC 3.1.5.1
   H2O + dGTP ⇌ Deoxyguanosine + H+ + Triphosphate  (cytosol)
   Genes: mul:MUL_1458

9. Dgmp Phosphotransferase, EC 2.7.4.12, 2.7.4.8
   ATP + H+ + dGMP ⇌ ADP + dGDP  (cytosol)
   Genes: mkn:MKAN_26635 or plan:A1s21148_03735

10. 2'-Deoxyguanosine 5'-diphosphate:oxidized-thioredoxin, EC 1.17.4.1
   GDP + trdrd ⇌ H2O + dGDP + trdox  (cytosol)
   Genes: mkr:MKOR_38700 or pzi:CWO85_01355 or mcx:BN42_10278 or nno:NONO_c67650 or mavi:RC58_03400 or mit:OCO_37380

11. 2'-Deoxyadenosine 5'-diphosphate:oxidized-thioredoxin, EC 1.17.4.1
   ADP + trdrd ⇌ H2O + dADP + trdox  (cytosol)
   Genes: mkr:MKOR_38700 or pzi:CWO85_01355 or mcx:BN42_10278 or nno:NONO_c67650 or mavi:RC58_03400 or mit:OCO_37380

12. Atp:Damp Phosphotransferase, EC 2.7.4.11, 2.7.4.3
   ATP + H+ + dAMP ⇌ ADP + dADP  (cytosol)
   Genes: mir:OCQ_44350

13. 3.6.4.9-RXN, EC 3.6.1.15, 3.6.1.3, 3.6.1.5
   H2O + ATP → ADP + Phosphate + H+  (cytosol)
   Genes: gru:GCWB2_23400 or mdx:BTO20_25910 or rpx:Rpdx1_3857 or mkn:MKAN_28595 or nga:Ngar_c22130 or cmq:B840_02390 or saf:SULAZ_1426 or leg:ABH19_01960 or mana:MAMMFC1_02834 or mre:K649_01125 or cfm:BJL90_02685 or aaxa:NCTC10138_00241 or aer:AERYTH_16955

14. Sulfate Adenylyltransferase, EC 2.7.7.4
   PPi + APS → Sulfate + ATP  (cytosol)
   Genes: nmv:NITMOv2_0338 or des:DSOUD_3212 or mkn:MKAN_06515 or pcay:FRD00_13355 or maqu:Maq22A_c18930 or rpe:RPE_1761 or aol:S58_11700 or mshg:MSG_03819 or mshg:MSG_03820 or mshg:MSG_03703 or mno:Mnod_1799 or brc:BCCGELA001_32535 or alus:STSP2_00020

15. Adenylylsulfate Kinase, EC 2.7.1.25
   ATP + APS ⇌ 3-phosphoadenylylsulfate + ADP + H+  (cytosol)
   Genes: nmv:NITMOv2_0338 or des:DSOUD_3212 or pcay:FRD00_13355 or rpe:RPE_1761 or aol:S58_11700 or mshg:MSG_03820 or mshg:MSG_03703 or brc:BCCGELA001_32535 or alus:STSP2_00020

16. Adenylate Cyclase, Nucleus, EC 4.6.1.1
   ATP → cAMP + PPi + H+  (cytosol)
   Genes: tom:BWR18_03095 or mkn:MKAN_06285 or mpa:MAP_4266 or lej:ETW24_18910 or mll:B1R94_07340 or mdu:MDUV_01080 or msm:MSMEG_0228 or mgo:AFA91_07925 or ter:Tery_3412 or dal:Dalk_1281 or noh:G5V57_28390 or noh:G5V57_07460 or ssan:NX02_18145 or msa:Mycsm_03915 or lfs:HFV01_24045 or lss:NCTC12082_02769 or mmi:MMAR_2428 or rut:FIU92_14725 or mfn:Ga0123462_0378 or mvq:MYVA_2517 or mvq:MYVA_4390 or aez:C3E78_04475 or mjl:Mjls_1262 or rhl:LPU83_pLPU83d0820 or aym:YM304_07200 or mter:4434518_01034 or rpm:RSPPHO_00932 or cfus:CYFUS_002480 or mli:MULP_02272 or emx:FKV68_21460 or aba:Acid345_2395 or myo:OEM_11360 or msb:LJ00_18780 or sil:SPO3455 or mmic:RN08_1798 or moc:BB934_40155 or sur:STAUR_4866 or rec:RHECIAT_CH0002196 or sus:Acid_4904 or bof:FQV39_01600 or rel:REMIM1_CH02148 or oac:Oscil6304_3621 or sok:D0B54_19505 or mnv:MNVI_03560 or mmi:MMAR_4340 or mkn:MKAN_06710 or mhib:MHIB_06320 or arp:NIES39_E02730 or msl:Msil_1887 or sand:H3309_03515 or mmi:MMAR_0157 or fri:FraEuI1c_6737 or mtea:DK419_26030 or mmae:MMARE11_29650 or mmae:MMARE11_49590 or rhb:NY08_5217 or mfj:MFLOJ_26540 or mjl:Mjls_1514 or sil:SPO2978 or mmae:MMARE11_41900 or rbm:TEF_07415 or dfe:Dfer_0962 or pana:BBH88_02045 or rhn:AMJ98_CH02189 or spkc:KC8_06955 or phc:BBI08_13460

17. Adenosine 3',5'-Phosphate 5'-Nucleotidohydrolase, Nucleus, EC 3.1.4.17, 3.1.4.53
   H2O + cAMP → AMP + H+  (cytosol)
   Genes: fsy:FsymDg_3445

18. Guanylate Cyclase, Nucleus, EC 4.6.1.1, 4.6.1.2
   GTP → cGMP + PPi + H+  (cytosol)
   Genes: tom:BWR18_03095 or mkn:MKAN_06285 or mpa:MAP_4266 or lej:ETW24_18910 or mll:B1R94_07340 or mdu:MDUV_01080 or msm:MSMEG_0228 or mgo:AFA91_07925 or ter:Tery_3412 or dal:Dalk_1281 or noh:G5V57_28390 or noh:G5V57_07460 or ssan:NX02_18145 or msa:Mycsm_03915 or lfs:HFV01_24045 or lss:NCTC12082_02769 or mmi:MMAR_2428 or rut:FIU92_14725 or mfn:Ga0123462_0378 or mvq:MYVA_2517 or mvq:MYVA_4390 or aez:C3E78_04475 or mjl:Mjls_1262 or rhl:LPU83_pLPU83d0820 or aym:YM304_07200 or mter:4434518_01034 or rpm:RSPPHO_00932 or cfus:CYFUS_002480 or mli:MULP_02272 or emx:FKV68_21460 or aba:Acid345_2395 or myo:OEM_11360 or msb:LJ00_18780 or sil:SPO3455 or mmic:RN08_1798 or moc:BB934_40155 or sur:STAUR_4866 or rec:RHECIAT_CH0002196 or sus:Acid_4904 or bof:FQV39_01600 or rel:REMIM1_CH02148 or oac:Oscil6304_3621 or sok:D0B54_19505 or mnv:MNVI_03560 or mmi:MMAR_4340 or mkn:MKAN_06710 or mhib:MHIB_06320 or arp:NIES39_E02730 or msl:Msil_1887 or sand:H3309_03515 or mmi:MMAR_0157 or fri:FraEuI1c_6737 or mtea:DK419_26030 or mmae:MMARE11_29650 or mmae:MMARE11_49590 or rhb:NY08_5217 or mfj:MFLOJ_26540 or mjl:Mjls_1514 or sil:SPO2978 or mmae:MMARE11_41900 or rbm:TEF_07415 or dfe:Dfer_0962 or pana:BBH88_02045 or rhn:AMJ98_CH02189 or spkc:KC8_06955 or phc:BBI08_13460

19. ATP:IDP phosphotransferase, EC 2.7.4.6
   ATP + IDP ⇌ ADP + ITP  (cytosol)
   Genes: mthn:4412656_02860

20. Inosine 5'-triphosphate pyrophosphohydrolase, EC 3.6.1.-, 3.6.1.19, 3.6.1.8
   H2O + ITP → PPi + 2 H+ + IMP  (cytosol)
   Genes: mmae:MMARE11_42790 or mhad:B586_08365 or cst:CLOST_0588

21. IMP dehydrogenase, EC 1.1.1.205
   H2O + NAD + IMP ⇌ NADH + H+ + XMP  (cytosol)
   Genes: mpa:MAP_4279 or cag:Cagg_3391 or mtf:TBFG_11871 or pdj:D0907_03955 or aqg:HRU87_00990 or mfv:Mfer_0194 or mkn:MKAN_20290

22. Xanthosine 5'-Phosphate Phosphohydrolase, EC 3.1.3.5
   H2O + XMP → Phosphate + Xanthosine  (cytosol)
   Genes: gee:GM3708_2048 or bana:BARAN1_0251 or fpla:A4U99_16375

23. RXN0-363, EC 3.2.2.1, 3.2.2.8
   Xanthosine + H2O ⇌ D-Ribose + XAN  (cytosol)
   Genes: mhad:B586_18110

24. Xmp:Pyrophosphate Phosphoribosyltransferase, EC 2.4.2.22, 2.4.2.8
   PRPP + XAN → XMP + PPi + H+  (cytosol)
   Genes: mxe:MYXE_04530 or mkn:MKAN_12530

25. Gmp Synthetase, EC 6.3.4.1, 6.3.5.2
   ATP + NH3 + XMP → PPi + AMP + 3 H+ + GMP  (cytosol)
   Genes: chv:CHELV3228_0390 or mhad:B586_18140

26. 5'-AMP nucleotidase, EC 3.1.3.5
   H2O + GMP ⇌ Phosphate + Guanosine  (cytosol)
   Genes: gee:GM3708_2048 or bana:BARAN1_0251 or fpla:A4U99_16375

27. Guanosine ribohydrolase, EC 3.2.2.1
   Guanosine + H2O ⇌ Guanine + beta-D-Ribofuranose  (cytosol)
   Genes: mhad:B586_18110

28. Diphosphate 5-Phospho-Alpha-D-Ribosyltransferase, EC 2.4.2.22, 2.4.2.7, 2.4.2.8
   PRPP + Guanine → GMP + PPi + H+  (cytosol)
   Genes: mxe:MYXE_04530 or mkn:MKAN_12530 or mmae:MMARE11_20640 or syf:Synpcc7942_2454

29. Guanylate Kinase, EC 2.7.4.8
   ATP + H+ + GMP ⇌ ADP + GDP  (cytosol)
   Genes: mkn:MKAN_26635 or plan:A1s21148_03735

30. Deoxyguanosine:orthophosphate ribosyltransferase, EC 2.4.2.1, 2.4.2.4
   Guanine + deoxyribose-1-phosphate → Phosphate + Deoxyguanosine  (cytosol)
   Genes: mkn:MKAN_20835

31. Purine Nucleoside Phosphorylase, EC 2.4.2.1, 2.4.2.15
   Guanine + Ribose 1-phosphate → Phosphate + Guanosine  (cytosol)
   Genes: mkn:MKAN_20835

32. Inosinase, EC 3.2.2.1, 3.2.2.2
   Inosine + H2O ⇌ HYXN + beta-D-Ribofuranose  (cytosol)
   Genes: mhad:B586_18110

33. Hypoxanthine Phosphoribosyltransferase, EC 2.4.2.8
   PRPP + HYXN → IMP + PPi + H+  (cytosol)
   Genes: mxe:MYXE_04530 or mkn:MKAN_12530

34. 5'-AMP nucleotidase, EC 3.1.3.5, 3.1.3.99
   H2O + IMP ⇌ Phosphate + Inosine  (cytosol)
   Genes: gee:GM3708_2048 or bana:BARAN1_0251 or fpla:A4U99_16375

35. Adenosine Deaminase, EC 3.5.4.4
   H2O + H+ + Adenosine ⇌ NH3 + Inosine  (cytosol)
   Genes: mhad:B586_17880

36. ADENYLOSUCCINATE-SYNTHASE-RXN, EC 6.3.4.4
   GTP + L-Aspartate + IMP → Phosphate + GDP + 2 H+ + Adenylosuccinate  (cytosol)
   Genes: mmi:MMAR_0680

37. 6-N-(1,2-dicarboxyethyl)AMP AMP-lyase, EC 4.3.2.2
   Adenylosuccinate ⇌ AMP + Fumarate  (cytosol)
   Genes: mid:MIP_01107

38. 6-N-(1,2-Dicarboxyethyl)Amp Amp-Lyase, EC 4.3.2.2
   SAICAR ⇌ Fumarate + AICAR  (cytosol)
   Genes: mid:MIP_01107

39. 10-Formyltetrahydrofolate:5'-phosphoribosyl-5-amino-4-, EC 2.1.2.3
   AICAR + 10-Formyltetrahydrofolate ⇌ FAICAR + Tetrahydrofolate  (cytosol)
   Genes: mao:MAP4_2957

40. Phosphoribosylglycinamide Formyltransferase, EC 2.1.2.2
   10-Formyltetrahydrofolate + GAR ⇌ H+ + Tetrahydrofolate + N-Formyl-GAR  (cytosol)
   Genes: mmae:MMARE11_43560 or mkn:MKAN_17710

41. Phosphoribosylformylglycinamidine Synthase, EC 6.3.5.3
   L-Glutamine + N-Formyl-GAR + H2O + ATP → 5'-Phosphoribosylformylglycinamidine + ADP + Phosphate + L-Glutamate + H+  (cytosol)
   Genes: opr:Ocepr_0685 or hco:LOKO_01542 or taci:TDSAC_1210

42. Phosphoribosylformylglycinamidine Cyclo-Ligase, EC 6.3.3.1
   ATP + 5'-Phosphoribosylformylglycinamidine ⇌ ADP + Phosphate + H+ + AIR  (cytosol)
   Genes: mmi:MMAR_4880

43. 5-Amino-1-(5-Phospho-D-Ribosyl)Imidazole:Carbon-Dioxide Ligase (Adp-Forming), EC 6.3.4.18
   AIR + ATP + H2CO3 → 5-phosphoribosyl-5-carboxyaminoimidazole + ADP + Phosphate + 2 H+  (cytosol)
   Genes: mkn:MKAN_21080

44. IMP 1,2-hydrolase (decyclizing), EC 2.1.2.3, 3.5.4.10
   FAICAR → H2O + IMP  (cytosol)
   Genes: mao:MAP4_2957

45. Hypoxanthine:Nad+ Oxidoreductase, EC 1.17.1.4
   H2O + NAD + HYXN ⇌ NADH + H+ + XAN  (cytosol)
   Genes: sxi:SXIM_02180 or amq:AMETH_3082

46. Xanthine Dehydrogenase, EC 1.1.1.204, 1.17.1.4
   H2O + NAD + XAN ⇌ NADH + H+ + Urate  (cytosol)
   Genes: sxi:SXIM_02180 or amq:AMETH_3082

47. Urate,Nadh:Oxygen Oxidoreductase (5-Hydroxyisourate Forming), EC 1.14.13.113
   Urate + NADH + O2 + H+ → 5-Hydroxyisourate + H2O + NAD  (cytosol)
   Genes: kgy:EHF36_08190 or age:AA314_04118 or chrb:DK843_02570 or mkn:MKAN_19930 or gmr:GmarT_00540

48. Xanthosine:Orthophosphate Ribosyltransferase, EC 2.4.2.-, 2.4.2.1
   XAN + Ribose 1-phosphate → Phosphate + Xanthosine  (cytosol)
   Genes: mkn:MKAN_20835

49. Inosine:Phosphate Alpha-D-Ribosyltransferase, EC 2.4.2.1, 2.4.2.15
   HYXN + Ribose 1-phosphate → Phosphate + Inosine  (cytosol)
   Genes: mkn:MKAN_20835

50. Deoxyinosine:orthophosphate ribosyltransferase, EC 2.4.2.1, 2.4.2.4
   HYXN + deoxyribose-1-phosphate → Phosphate + Deoxyinosine  (cytosol)
   Genes: mkn:MKAN_20835

51. Deoxyadenosine Aminohydrolase, EC 3.5.4.4
   H2O + H+ + Deoxyadenosine ⇌ Deoxyinosine + NH3  (cytosol)
   Genes: mhad:B586_17880

52. N-Ribosyladenine Ribohydrolase, EC 3.2.2.1, 3.2.2.7
   Adenosine + H2O ⇌ Adenine + beta-D-Ribofuranose  (cytosol)
   Genes: mhad:B586_18110

53. ADENPRIBOSYLTRAN-RXN, EC 2.4.2.7, 2.4.2.8
   PRPP + Adenine → AMP + PPi + H+  (cytosol)
   Genes: mxe:MYXE_04530 or mkn:MKAN_12530 or mmae:MMARE11_20640 or syf:Synpcc7942_2454

54. Purine Nucleoside Phosphorylase, EC 2.4.2.1
   Phosphate + Adenosine ⇌ Adenine + Ribose 1-phosphate  (cytosol)
   Genes: mkn:MKAN_20835

55. Deoxyadenosine:orthophosphate ribosyltransferase, EC 2.4.2.1
   Adenine + deoxyribose-1-phosphate → Phosphate + Deoxyadenosine  (cytosol)
   Genes: mkn:MKAN_20835

56. GMP synthase, EC 6.3.5.2
   H2O + ATP + L-Glutamine + XMP → PPi + AMP + L-Glutamate + 3 H+ + GMP  (cytosol)
   Genes: chv:CHELV3228_0390 or mhad:B586_18140

57. ATP:ADP phosphatransferase
   →
   Genes: mthn:4412656_02860 Closed in the default model.

58. Gdp Phosphotransferase, EC 2.7.4.6
   ATP + GDP ⇌ ADP + GTP  (cytosol)
   Genes: mthn:4412656_02860

59. Atp:Didp Phosphotransferase, EC 2.7.4.6
   dIDP + ATP ⇌ dITP + ADP  (cytosol)
   Genes: mthn:4412656_02860

60. 2'-Deoxyinosine-5'-triphosphate pyrophosphohydrolase, EC 3.6.1.-, 3.6.1.19
   H2O + dITP → dIMP + PPi + 2 H+  (cytosol)
   Genes: mmae:MMARE11_42790 or mhad:B586_08365 or cst:CLOST_0588

61. P1,P4-Bis(5'-nucleosyl)-tetraphosphate nucleotidohydrolase, EC 3.6.1.17
   XppppX + H2O → XTP + H+ + XMP  (cytosol)
   Genes: tth:TT_C1859 or lhd:HUO_09620

62. XTP pyrophosphohydrolase, EC 3.6.1.-, 3.6.1.19, 3.6.1.66
   XTP + H2O → PPi + 2 H+ + XMP  (cytosol)
   Genes: mmae:MMARE11_42790 or mhad:B586_08365 or cst:CLOST_0588

63. Bis(5'-Nucleosyl)-Tetraphosphatase (Asymmetrical), EC 3.6.1.17
   GppppG + H2O → GTP + H+ + GMP  (cytosol)
   Genes: tth:TT_C1859 or lhd:HUO_09620

64. GTP diphosphohydrolase (diphosphate-forming), EC 3.6.1.19, 3.6.1.8
   H2O + GTP → PPi + 2 H+ + GMP  (cytosol)
   Genes: mmae:MMARE11_42790 or mhad:B586_08365 or cst:CLOST_0588

65. Phosphoribosylaminoimidazole-Succinocarboxamide Synthetase, EC 6.3.2.6
   5'-Phosphoribosyl-4-carboxy-5-aminoimidazole + ATP + L-Aspartate → SAICAR + ADP + Phosphate + 2 H+  (cytosol)
   Genes: pra:PALO_01055 or mid:MIP_01114

66. 2',3'-Cyclic GMP 3'-nucleotidohydrolase, EC 3.1.4.16
   2',3'-Cyclic GMP + H2O ⇌ Gp + H+  (cytosol)
   Genes: gee:GM3708_2048

67. 3'-nucleotidase (GMP), EC 3.1.3.6
   H2O + Gp → Phosphate + Guanosine  (cytosol)
   Genes: gee:GM3708_2048

68. 2',3'-Cyclic AMP 3'-nucleotidohydrolase, EC 3.1.4.16
   2',3'-Cyclic AMP + H2O ⇌ 3'-AMP + H+  (cytosol)
   Genes: gee:GM3708_2048

69. 3'-Adenosine monophosphate phosphohydrolase, EC 3.1.3.6
   H2O + 3'-AMP → Phosphate + Adenosine  (cytosol)
   Genes: gee:GM3708_2048

70. ADENOSINE-KINASE-RXN, EC 2.7.1.20, 2.7.1.74
   ATP + Adenosine → ADP + AMP + H+  (cytosol)
   Genes: mcx:BN42_40117

71. 5'-Nucleotidase, EC 3.1.3.5
   H2O + AMP → Phosphate + Adenosine  (cytosol)
   Genes: gee:GM3708_2048 or bana:BARAN1_0251 or fpla:A4U99_16375

72. 2'-Deoxyadenosine 5'-monophosphate phosphohydrolase, EC 3.1.3.5
   dAMP + H2O → Deoxyadenosine + Phosphate  (cytosol)
   Genes: gee:GM3708_2048 or bana:BARAN1_0251 or fpla:A4U99_16375

73. APS:ATP adenylyltransferase, EC 2.7.7.53
   ATP + APS → Sulfate + H+ + AppppA  (cytosol)
   Genes: thm:CL1_0673 or mtu:Rv2613c or apb:SAR116_1362 or smon:AWR27_01195 or mmal:CKJ54_13250

74. P1,P4-Bis(5'-Adenosyl)-Tetraphosphate Adenylohydrolase, EC 3.6.1.17, 3.6.1.61
   AppppA + H2O ⇌ ATP + AMP + H+  (cytosol)
   Genes: tth:TT_C1859 or lhd:HUO_09620 or dge:Dgeo_1007

75. Bis(5'-Nucleosyl)-Tetraphosphatase (Symmetrical), EC 3.6.1.41
   H2O + AppppA ⇌ 2 ADP  (cytosol)
   Genes: bli:BL05112

76. ADP:ATP adenylyltransferase, EC 2.7.7.53
   ATP + ADP → Phosphate + H+ + AppppA  (cytosol)
   Genes: thm:CL1_0673 or mtu:Rv2613c or apb:SAR116_1362 or smon:AWR27_01195 or mmal:CKJ54_13250

77. 1-(5'-Phosphoribosyl)-5-Amino-4-Imidazolecarboxamide:Pyrophosphate Phosphoribosyltransferase, EC 2.4.2.7
   5-Amino-4-imidazolecarboxyamide + PRPP → AICAR + PPi + H+  (cytosol)
   Genes: mmae:MMARE11_20640 or syf:Synpcc7942_2454

78. Adp-Ribose Pyrophosphatase, EC 3.6.1.-, 3.6.1.13, 3.6.1.21
   ADPribose + H2O → AMP + 2 H+ + ribose-5-phosphate  (cytosol)
   Genes: afs:AFR_06565 or sals:SLNWT_0596 or mta:Moth_1504

79. Gtp Diphosphokinase, EC 2.7.6.5
   ATP + GTP ⇌ AMP + 2 H+ + Guanosine 5'-triphosphate,3'-diphosphate  (cytosol)
   Genes: mshg:MSG_01962

80. Guanosine-5'-Triphosphate,3'-Diphosphate Pyrophosphatase, EC 3.6.1.11, 3.6.1.40
   Guanosine 5'-triphosphate,3'-diphosphate + H2O → Guanosine 3',5'-bis(diphosphate) + Phosphate + H+  (cytosol)
   Genes: mhad:B586_19540 or mkn:MKAN_08450 or cig:E7741_11400

81. Guanosine-3',5'-bis(diphosphate) 3'-pyrophosphohydrolase, EC 3.1.7.2
   H2O + Guanosine 3',5'-bis(diphosphate) → PPi + GDP  (cytosol)
   Genes: mshg:MSG_01962

82. Adenylokinase, EC 2.7.4.3
   ATP + AMP + H+ ⇌ 2 ADP  (cytosol)
   Genes: mir:OCQ_44350

83. 5-carboxyamino-1-(5-phospho-D-ribosyl)imidazole carboxymutase, EC 5.4.99.18
   5'-Phosphoribosyl-4-carboxy-5-aminoimidazole → H+ + 5-phosphoribosyl-5-carboxyaminoimidazole  (cytosol)
   Genes: mfj:MFLOJ_22250

84. Glutamine Ribosylpyrophosphate 5-Phosphate Amidotransferase, EC 2.4.2.14
   H2O + L-Glutamine + PRPP → PPi + L-Glutamate + H+ + 5-Phosphoribosylamine  (cytosol)
   Genes: mcx:BN42_20569

85. Phosphoribosylglycinamide Synthetase, EC 6.3.4.13
   Glycine + 5-Phosphoribosylamine + ATP → GAR + ADP + Phosphate + H+  (cytosol)
   Genes: mmi:MMAR_4924 or mtw:CQW49_04980

Subsystem: Purine metabolism